Sulfur metabolism in Bacillus cereus 03BB108
Subsystem of Bacillus_cereus_03BB108_SEED_model (yw595/SEED), a genome-scale metabolic model of Bacillus cereus 03BB108. It holds 3 reactions and 3 genes.
The model file names no subsystems; reactions are grouped by the subsystem or pathway that their identifiers have in BiGG, VMH, KEGG or MetaCyc, so a group may be only a fragment of its pathway.

reaction | equation | compartment | EC | gene rule | PMID
adenosine 3',5'-bisphosphate,sulfite:oxidized-thioredoxin oxidoreductase | 3-phosphoadenylylsulfate + trdrd -> Adenosine 3-5-bisphosphate + Sulfite + trdox | cytosol | 1.8.4.8 | peg.4994 | -
hydrogen-sulfide:NADP+ oxidoreductase | 3 NADPH + 4 H+ + Sulfite -> 3 H2O + 3 NADP + H2S | cytosol | 1.8.2.2 | peg.1391 | -
FMNH2-dependent monooxygenase (methanesulfonate) | O2 + FMNH2 + methanesulfonate -> H2O + FMN + Formaldehyde + Sulfite | cytosol | 1.14.14.34 | peg.1227 | -

Genes: peg.4994, peg.1227, peg.1391